KBase model GCF_000017585.1: D-Alanine metabolism
Organism: Campylobacter hominis ATCC BAA-381
3 reactions and 2 genes.
The model file names no subsystems; reactions are grouped by the subsystem or pathway that their identifiers have in BiGG, VMH, KEGG or MetaCyc, so a group may be only a fragment of its pathway.

reaction | equation | compartment | EC | gene rule | PMID
alanine racemase | L-Alanine <=> D-Alanine | cytosol | 5.1.1.1 | CHAB381_RS02015 | -
D-Alanine:2-oxoglutarate aminotransferase | 2-Oxoglutarate + D-Alanine <=> Pyruvate + D-Glutamate | cytosol | 2.6.1.21 | CHAB381_RS05075 | -
D-AlanineD-Alanine ligase (ADP-forming) | ATP + 2 D-Alanine => ADP + Phosphate + H+ + Ala-Ala | cytosol | 6.3.2.4 | - | -

Genes: CHAB381_RS05075, CHAB381_RS02015